Porphyrin and chlorophyll metabolism in Lacticaseibacillus rhamnosus
Subsystem of Lactobacillus rhamnosus L31 (Tjmoutinho/Lactobacillus), a genome-scale metabolic model of Lacticaseibacillus rhamnosus. It holds 15 reactions and 4 genes.
The model file names no subsystems; reactions are grouped by the subsystem or pathway that their identifiers have in BiGG, VMH, KEGG or MetaCyc, so a group may be only a fragment of its pathway.

- ATP + L-Glutamate + tRNA-Glu -> PPi + AMP + H+ + L-Glutamyl-tRNA-Glu in the cytosol. L-Glutamate:tRNA(Glu) ligase (AMP-forming) (EC 6.1.1.17, 6.1.1.24), encoded by 1390386_._3_._peg_._1477.
- O2 + 2 H+ + CoproporphyrinogenIII <-> 2 H2O + 2 CO2 + ProtoporphyrinogenIX in the cytosol. Coproporphyrinogen:oxygen oxidoreductase(decarboxylating) (EC 1.3.3.3), encoded by 1390386_._3_._peg_._761.
- Protoporphyrin + Fe2+ <-> Heme + 2 H+ in the cytosol. protoheme ferro-lyase (protoporphyrin-forming) (EC 4.99.1.1), encoded by 1390386_._3_._peg_._1129.
- Nicotinate ribonucleotide + Dimethylbenzimidazole -> H+ + Niacin + alpha-Ribazole 5'-phosphate in the cytosol. Nicotinate-nucleotide:dimethylbenzimidazole phospho-D-ribosyltransferase (EC 2.4.2.21), no gene assigned.
- H2O + alpha-Ribazole 5'-phosphate -> Phosphate + alpha-Ribazole in the cytosol. alpha-ribazole 5-phosphate phosphatase (EC 3.1.3.73), no gene assigned.
- alpha-Ribazole + Adenosylcobinamide-GDP -> H+ + GMP + Calomide in the cytosol. Adenosylcobalamin 5'-phosphate synthase (EC 2.7.8.26), no gene assigned.
- 6 H2O + 2 Protoporphyrin -> 3 O2 + 2 ProtoporphyrinogenIX in the cytosol. Protoporphyrinogen-IX:oxygen oxidoreductase (EC 1.3.3.4), no gene assigned.
- ATP + H+ + Cobinamide -> Triphosphate + Adenosyl cobinamide in the cytosol. ATP:cobinamide Cobeta-adenosyltransferase (EC 2.5.1.17), no gene assigned.
- ATP + Adenosyl cobinamide <-> ADP + H+ + Adenosyl cobinamide phosphate in the cytosol. Adenosyl cobinamide kinase (EC 2.7.1.156), encoded by 1390386_._3_._peg_._1851.
- GTP + Adenosyl cobinamide <-> GDP + H+ + Adenosyl cobinamide phosphate in the cytosol. rxn04413 (EC 2.7.1.156), encoded by 1390386_._3_._peg_._1851.
- GTP + Adenosyl cobinamide phosphate -> PPi + H+ + Adenosylcobinamide-GDP in the cytosol. Adenosyl cobinamide phosphate guanyltransferase (EC 2.7.7.62), no gene assigned.
- 4 CO2 + CoproporphyrinogenIII -> 4 H+ + UroporphyrinogenIII in the cytosol. Uroporphyrinogen-III carboxy-lyase (EC 4.1.1.37), no gene assigned.
- 2 S-Adenosyl-L-methionine + UroporphyrinogenIII -> 2 S-Adenosyl-homocysteine + H+ + Precorrin 2 in the cytosol. S-Adenosyl-L-methionine:uroporphyrin-III C-methyltransferase (EC 2.1.1.107), no gene assigned.
- NAD + Precorrin 2 -> NADH + 2 H+ + Sirohydrochlorin in the cytosol. S-Adenosyl-L-methionine:uroporphyrin-III C-methyltransferase (EC 1.3.1.76), no gene assigned.
- Sirohydrochlorin + Fe2+ -> 2 H+ + Siroheme in the cytosol. S-Adenosyl-L-methionine:uroporphyrin-III C-methyltransferase (EC 4.99.1.4), no gene assigned.